Selenocompound metabolism in Mycoplasma hominis (strain ATCC 23114 / NBRC 14850 / NCTC 10111 / PG21)
Subsystem of Path2Models BMID000000141306, a genome-scale metabolic model of Mycoplasma hominis (strain ATCC 23114 / NBRC 14850 / NCTC 10111 / PG21). It holds 5 reactions and 3 genes.
The model assigns no subsystems; reactions are grouped by the KEGG pathway of their KEGG reaction, so a group may be only a fragment of its pathway. Arrows are two-way because the pipeline did not curate directions.

reaction | equation | compartment | EC | gene rule | PMID
Hydrogen selenide:NADP+ oxidoreductase | 2 H(+) + 3 H2O + 3 NADP(+) + hydrogen selenide <=> 5 H(+) + selenous acid + 3 NADPH | intracellular | 1.8.1.2, 1.8.1.9 | MHO_3400 | -
Selenomethionine:tRNAMet ligase (AMP-forming) | diphosphate(3-) + AMP + Sem-tRNA(Met) <=> L-selenomethionine + ATP + tRNA(Met) | intracellular | 6.1.1.10 | MHO_1370 | -
L-selenocysteine selenide-lyase (L-alanine-forming) | H(+) + L-alanine zwitterion + an oxidized electron acceptor + hydrogen selenide <=> AH2 + L-selenocysteine zwitterion | intracellular | 4.4.1.16 | MHO_1230 | -
Se-methyl-L-selenocysteine methaneselenol-lyase (deaminating; pyruvate-forming) | H2O + Se-methyl-L-selenocysteine zwitterion <=> NH4(+) + pyruvate + methylselenol | intracellular | 4.4.1.16 | MHO_1230 | -
methaneselenol:NADP+ oxidoreductase | 2 H2O + 2 NADP(+) + methylselenol <=> 2 H(+) + Methylselenic acid + 2 NADPH | intracellular | 1.8.1.9 | MHO_3400 | -